One subsystem of SRR9220099.asm1 (Gibbons-Lab/2021_microbiome_course_data), a genome-scale metabolic model of an organism or community that the file does not name: 4 reactions and 5 genes.
The model file names no subsystems; reactions are grouped by the subsystem or pathway that their identifiers have in BiGG, VMH, KEGG or MetaCyc, so a group may be only a fragment of its pathway.

1. Adenosine 5'-phosphosulfate reductase;, EC 1.8.4.10
   Adenosine 5'-phosphosulfate + Reduced thioredoxin -> AMP + 2 H+ + Sulfite + Oxidized thioredoxin  (cytosol)
   Genes: k141_194_34 or k141_62_6 or k141_86_17

2. Adenosine 5  phosphosulfate reductase
   Adenosine 5'-phosphosulfate + Glutaredoxin (reduced) -> AMP + Glutaredoxin (oxidized) + 2 H+ + Sulfite  (cytosol)
   Genes: k141_97_17

3. FMNH2 dependent monooxygenase  pentanesulfonate
   Reduced FMN + O2 + Pentanesulfonate -> FMN C17H19N4O9P + H2O + H+ + Pentanal + Sulfite  (cytosol)
   Genes: k141_48_118

4. FMNH2 dependent monooxygenase
   Reduced FMN + O2 + Taurine -> Aminoacetaldehyde + FMN C17H19N4O9P + H2O + H+ + Sulfite  (cytosol)
   Genes: k141_48_118

Genes: k141_194_34, k141_62_6, k141_86_17, k141_97_17, k141_48_118

Subsystem: Sulfur metabolism